R_reduced_model_CF_WT_P4_Bio143 (LewisLabUCSD/iCHO3K): PROTEIN ASSEMBLY
Organism: an organism or community that the file does not name
17 reactions and 30 genes.

1. Apo-Ai Protein Assembly
   17 l-argininium(1+) + 16 l-aspartate(1-) + 801 atp c10h12n5o13p3 + 5 l-asparagine + 1068 h2o + 19 l-glutamine + 30 l-glutamate(1-) + 23 l-alanine + 10 l-proline + 4 l-methionine + 6 l-histidine + 16 l-serine + 11 glycine + 12 l-threonine + 41 l-leucine + 22 l-lysinium(1+) + 8 l-phenylalanine + 5 l-tryptophan + 7 l-tyrosine + 15 l-valine → 801 phosphate + 801 adp c10h12n5o10p2 + apoa1  (cytosol)
   Genes: Bmp1 or Apoa1

2. Albumin Protein Assembly
   27 l-argininium(1+) + 36 l-aspartate(1-) + 2436 atp c10h12n5o13p3 + 17 l-asparagine + 2436 h2o + 20 l-glutamine + 62 l-glutamate(1-) + 63 l-alanine + 24 l-proline + 7 l-methionine + 16 l-histidine + 28 l-serine + 13 glycine + 29 l-threonine + 35 l-cysteine + 9 l-isoleucine + 64 l-leucine + 60 l-lysinium(1+) + 35 l-phenylalanine + 2 l-tryptophan + 19 l-tyrosine + 43 l-valine → 609 amp c10h12n5o7p + 609 diphosphate + 1827 phosphate + 1827 adp c10h12n5o10p2 + albumin  (cytosol)
   Genes: Alb

3. Serpin Peptidase Inhibitor, Clade A (Alpha-1 Antiproteinase, Antitrypsin), Member 3 Protein Assembly
   16 l-argininium(1+) + 25 l-aspartate(1-) + 1692 atp c10h12n5o13p3 + 19 l-asparagine + 1692 h2o + 17 l-glutamine + 29 l-glutamate(1-) + 34 l-alanine + 16 l-proline + 14 l-methionine + 9 l-histidine + 30 l-serine + 16 glycine + 29 l-threonine + 3 l-cysteine + 20 l-isoleucine + 59 l-leucine + 26 l-lysinium(1+) + 25 l-phenylalanine + 3 l-tryptophan + 9 l-tyrosine + 24 l-valine → 423 amp c10h12n5o7p + 423 diphosphate + 1269 phosphate + 1269 adp c10h12n5o10p2 + antichymotrypsin  (cytosol)
   Genes: LOC100764848

4. Serpin Peptidase Inhibitor, Clade A (Alpha-1 Antiproteinase, Antitrypsin), Member 1 Protein Assembly
   7 l-argininium(1+) + 24 l-aspartate(1-) + 1672 atp c10h12n5o13p3 + 19 l-asparagine + 1672 h2o + 18 l-glutamine + 32 l-glutamate(1-) + 26 l-alanine + 19 l-proline + 10 l-methionine + 13 l-histidine + 25 l-serine + 24 glycine + 30 l-threonine + 3 l-cysteine + 20 l-isoleucine + 51 l-leucine + 34 l-lysinium(1+) + 27 l-phenylalanine + 3 l-tryptophan + 6 l-tyrosine + 27 l-valine → 418 amp c10h12n5o7p + 418 diphosphate + 1254 phosphate + 1254 adp c10h12n5o10p2 + antitrypsin  (cytosol)
   Genes: Serpina1

5. Apolipoprotein B Protein Assembly
   150 l-argininium(1+) + 233 l-aspartate(1-) + 18244 atp c10h12n5o13p3 + 247 l-asparagine + 18244 h2o + 230 l-glutamine + 298 l-glutamate(1-) + 275 l-alanine + 171 l-proline + 79 l-methionine + 115 l-histidine + 392 l-serine + 207 glycine + 300 l-threonine + 25 l-cysteine + 285 l-isoleucine + 533 l-leucine + 357 l-lysinium(1+) + 224 l-phenylalanine + 37 l-tryptophan + 151 l-tyrosine + 252 l-valine → 4561 amp c10h12n5o7p + 4561 diphosphate + 13683 phosphate + 13683 adp c10h12n5o10p2 + apob100  (cytosol)
   Genes: Apob

6. Acp Protein Assembly
   3 l-alanine + 3 glycine + l-asparagine + 348 h2o + 13 l-aspartate(1-) + 9 l-glutamate(1-) + l-argininium(1+) + 5 l-proline + 348 atp c10h12n5o13p3 + 3 l-glutamine + 3 l-serine + l-threonine + l-cysteine + 5 l-methionine + 3 l-phenylalanine + 4 l-tyrosine + 8 l-isoleucine + 10 l-leucine + 7 l-lysinium(1+) + 6 l-valine + l-histidine → 261 adp c10h12n5o10p2 + 261 phosphate + 87 amp c10h12n5o7p + 87 diphosphate + mitoapo-acp  (mitochondrion)
   Genes: Ndufab1

7. Apo-Cib Protein Assembly
   4 l-argininium(1+) + 4 l-aspartate(1-) + 332 atp c10h12n5o13p3 + l-asparagine + 332 h2o + 3 l-glutamine + 8 l-glutamate(1-) + 5 l-alanine + 4 l-proline + 2 l-methionine + 9 l-serine + 3 glycine + 3 l-threonine + 4 l-isoleucine + 12 l-leucine + 9 l-lysinium(1+) + 4 l-phenylalanine + l-tryptophan + 7 l-valine → 83 amp c10h12n5o7p + 83 diphosphate + 249 phosphate + 249 adp c10h12n5o10p2 + apoc1  (cytosol)
   Genes: Apoc1

8. Apo-Cii Protein Assembly
   2 l-argininium(1+) + 4 l-aspartate(1-) + 404 atp c10h12n5o13p3 + l-asparagine + 404 h2o + 8 l-glutamine + 8 l-glutamate(1-) + 7 l-alanine + 5 l-proline + 3 l-methionine + 9 l-serine + 5 glycine + 10 l-threonine + l-isoleucine + 15 l-leucine + 6 l-lysinium(1+) + 4 l-phenylalanine + l-tryptophan + 5 l-tyrosine + 7 l-valine → 101 amp c10h12n5o7p + 101 diphosphate + 303 phosphate + 303 adp c10h12n5o10p2 + apoc2  (cytosol)
   Genes: Apoc2

9. Apo-Ciii Protein Assembly
   4 l-argininium(1+) + 7 l-aspartate(1-) + 396 atp c10h12n5o13p3 + 396 h2o + 6 l-glutamine + 5 l-glutamate(1-) + 15 l-alanine + 3 l-proline + 3 l-methionine + l-histidine + 12 l-serine + 3 glycine + 5 l-threonine + 11 l-leucine + 6 l-lysinium(1+) + 4 l-phenylalanine + 3 l-tryptophan + 2 l-tyrosine + 9 l-valine → 99 amp c10h12n5o7p + 99 diphosphate + 297 phosphate + 297 adp c10h12n5o10p2 + apoc3  (cytosol)
   Genes: Apoc3

10. Fibrinogen Alpha Chain Protein Assembly
   134 l-argininium(1+) + 176 l-aspartate(1-) + 10696 atp c10h12n5o13p3 + 138 l-asparagine + 10696 h2o + 110 l-glutamine + 186 l-glutamate(1-) + 134 l-alanine + 114 l-proline + 48 l-methionine + 62 l-histidine + 278 l-serine + 262 glycine + 182 l-threonine + 48 l-cysteine + 104 l-isoleucine + 166 l-leucine + 154 l-lysinium(1+) + 98 l-phenylalanine + 60 l-tryptophan + 98 l-tyrosine + 122 l-valine → 2674 amp c10h12n5o7p + 2674 diphosphate + 8022 phosphate + 8022 adp c10h12n5o10p2 + fibrinogen  (cytosol)
   Genes: Fga

11. Plasminogen Protein Assembly
   42 l-argininium(1+) + 36 l-aspartate(1-) + 3240 atp c10h12n5o13p3 + 40 l-asparagine + 3240 h2o + 31 l-glutamine + 56 l-glutamate(1-) + 37 l-alanine + 69 l-proline + 11 l-methionine + 24 l-histidine + 56 l-serine + 62 glycine + 61 l-threonine + 48 l-cysteine + 22 l-isoleucine + 48 l-leucine + 49 l-lysinium(1+) + 21 l-phenylalanine + 19 l-tryptophan + 30 l-tyrosine + 48 l-valine → 810 amp c10h12n5o7p + 810 diphosphate + 2430 phosphate + 2430 adp c10h12n5o10p2 + plasminogen  (cytosol)
   Genes: Plg

12. Prothrombin Protein Assembly
   44 l-argininium(1+) + 35 l-aspartate(1-) + 2488 atp c10h12n5o13p3 + 25 l-asparagine + 2488 h2o + 26 l-glutamine + 51 l-glutamate(1-) + 42 l-alanine + 33 l-proline + 9 l-methionine + 13 l-histidine + 38 l-serine + 49 glycine + 36 l-threonine + 26 l-cysteine + 22 l-isoleucine + 51 l-leucine + 29 l-lysinium(1+) + 21 l-phenylalanine + 14 l-tryptophan + 21 l-tyrosine + 37 l-valine → 622 amp c10h12n5o7p + 622 diphosphate + 1866 phosphate + 1866 adp c10h12n5o10p2 + prothrombin  (cytosol)
   Genes: F2

13. T9 Protein Assembly
   27 l-argininium(1+) + 45 l-aspartate(1-) + 2792 atp c10h12n5o13p3 + 34 l-asparagine + 2792 h2o + 17 l-glutamine + 42 l-glutamate(1-) + 61 l-alanine + 32 l-proline + 10 l-methionine + 19 l-histidine + 41 l-serine + 52 glycine + 30 l-threonine + 40 l-cysteine + 15 l-isoleucine + 65 l-leucine + 58 l-lysinium(1+) + 28 l-phenylalanine + 8 l-tryptophan + 26 l-tyrosine + 48 l-valine → 698 amp c10h12n5o7p + 698 diphosphate + 2094 phosphate + 2094 adp c10h12n5o10p2 + apotransferin  (cytosol)
   Genes: Tfrc

14. Apo-E Protein Assembly
   34 l-argininium(1+) + 11 l-aspartate(1-) + 1268 atp c10h12n5o13p3 + l-asparagine + 1268 h2o + 32 l-glutamine + 40 l-glutamate(1-) + 39 l-alanine + 8 l-proline + 8 l-methionine + 2 l-histidine + 14 l-serine + 18 glycine + 12 l-threonine + 2 l-cysteine + 2 l-isoleucine + 41 l-leucine + 13 l-lysinium(1+) + 4 l-phenylalanine + 8 l-tryptophan + 4 l-tyrosine + 24 l-valine → 317 amp c10h12n5o7p + 317 diphosphate + 951 phosphate + 951 adp c10h12n5o10p2 + apoe  (cytosol)
   Genes: Apoe

15. Glycogenin Protein Assembly
   12 l-argininium(1+) + 26 l-aspartate(1-) + 1400 atp c10h12n5o13p3 + 12 l-asparagine + 1400 h2o + 14 l-glutamine + 15 l-glutamate(1-) + 22 l-alanine + 15 l-proline + 8 l-methionine + 9 l-histidine + 31 l-serine + 18 glycine + 25 l-threonine + 6 l-cysteine + 12 l-isoleucine + 39 l-leucine + 18 l-lysinium(1+) + 20 l-phenylalanine + 7 l-tryptophan + 13 l-tyrosine + 28 l-valine → 350 amp c10h12n5o7p + 350 diphosphate + 1050 phosphate + 1050 adp c10h12n5o10p2 + primed glycogenin (glycogenin-8[1,4-glc])  (cytosol)
   Genes: Gyg1

16. Lipid droplet formation
   0.0024 1-alkyl 2-acylglycerol 3-phosphocholine + 0.005 chsterol c + 0.19 Diacylglycerol + 0.0014 lysophosphatidylethanolamine + 0.0016 1-phosphatidyl-1d-myo-inositol(1-) + 0.0092 phosphatidylcholine + 0.0034 phosphatidylethanolamine + 0.0002 phosphatidylserine + 0.0004 sphingomyelin betaine + 0.34 cholesterol ester + 0.44 triacylglycerol-ld-pool + 0.0006 lysophosphatidylcholine + 0.005 r total 2 position + 0.0008 1-alkenyl 2-acylglycerol 3-phosphoethanolamine plasmalogen → lipid-droplet  (cytosol)
   Genes: Plin3 or Fitm1 or Plin2 or Plin4 or Plin1 or Bscl2 or Cidea or Fitm2

17. Lipid droplet degradation
   lipid-droplet → 0.0024 1-alkyl 2-acylglycerol 3-phosphocholine + 0.005 chsterol c + 0.19 Diacylglycerol + 0.0014 lysophosphatidylethanolamine + 0.0016 1-phosphatidyl-1d-myo-inositol(1-) + 0.0092 phosphatidylcholine + 0.0034 phosphatidylethanolamine + 0.0002 phosphatidylserine + 0.0004 sphingomyelin betaine + 0.34 cholesterol ester + 0.44 triacylglycerol-ld-pool + 0.0006 lysophosphatidylcholine + 0.005 r total 2 position + 0.0008 1-alkenyl 2-acylglycerol 3-phosphoethanolamine plasmalogen  (cytosol)
   Genes: Prkaca or Prkacb or Fabp4 or Ppp1ca or Ppp1cc or Ppp1cb

Genes: Bmp1, Apoa1, Plin3, Fitm1, Plin2, Plin4, Plin1, Bscl2, Cidea, Fitm2, Prkaca, Prkacb, Fabp4, Ppp1ca, Ppp1cc, Ppp1cb, Alb, LOC100764848, Serpina1, Apob, Ndufab1, Apoc1, Apoc2, Apoc3, Fga, Plg, F2, Tfrc, Apoe, Gyg1